Organism: Saccharomyces cerevisiae S288C
Source: YMDB

## Proteins
Probable 1-acyl-sn-glycerol-3-phosphate acyltransferase (SLC1, YDL052C, P33333); Glycerol-3-phosphate O-acyltransferase 1 (GPT1, YBL011W, P32784); Glycerol-3-phosphate O-acyltransferase 2 (GPT2, YKR067W, P36148); Lysophospholipid acyltransferase (ALE1, YOR175C, Q08548); CDP-diacylglycerol--glycerol-3-phosphate 3-phosphatidyltransferase (PGS1, YCL004W, P25578); Phosphatidate cytidylyltransferase (CDS1, YBR029C, P38221); Cardiolipin synthase (CRD1, YDL142C, Q07560); Lipase 5 (TGL5, YOR081C, Q12043); Lipase 4 (TGL4, YKR089C, P36165); Phosphatidylglycerophosphatase GEP4, mitochondrial (GEP4, YHR100C, P38812); Taz1p (N1NWI7); Cld1p (N1P9W4); Mitochondrial distribution and morphology protein 35 (MDM35, YKL053C-A, O60200); Mitochondrial distribution and morphology protein 10 (MDM10, YAL010C, P18409); Maintenance of mitochondrial morphology protein 1 (MMM1, YLL006W, P41800); Mitochondrial distribution and morphology protein 34 (MDM34, YGL219C, P53083); Phosphatidate cytidylyltransferase, mitochondrial (TAM41, YGR046W, P53230); Protein UPS1, mitochondrial (UPS1, YLR193C, Q05776); Lysophosphatidic acid:oleoyl-CoA acyltransferase 1 (LOA1, YPR139C, Q06508); Mitochondrial distribution and morphology protein 12 (MDM12, YOL009C, Q92328)

## Metabolites
Coenzyme A; Glycerol 3-phosphate; Pyrophosphate; LPA(16:0/0:0); Cytidine triphosphate; Palmityl-CoA; Dihydroxyacetone phosphate; Cytidine monophosphate; NADPH; NADP; hexadec-2-enoyl-CoA; palmitoyl-CoA; hydron; water; phosphate; PA(16:0/16:1(9Z)); CL(12:0/14:1(11Z)/18:1(11Z)/22:0); 1-MLCL(0:0/16:0/16:0/16:0); 2-MLCL(16:0/16:0/16:0/0:0); CDP-DG(12:0/14:1(11Z)); CDP-DG(18:1(11Z)/22:0); PA(12:0/14:1(11Z)); PGP(16:0/16:0); PG(16:0/16:0); Glycerone phosphate

## Reactions of these enzymes among the pathway's metabolites
1. PA(12:0/14:1(11Z)) + Hydrogen Ion + Cytidine triphosphate => Pyrophosphate + CDP-DG(12:0/14:1(11Z)); enzyme: Phosphatidate cytidylyltransferase (CDS1), Phosphatidate cytidylyltransferase, mitochondrial (TAM41)
2. CDP-DG(12:0/14:1(11Z)) + Glycerol 3-phosphate => PGP(16:0/16:0) + Hydrogen Ion + Cytidine monophosphate; enzyme: CDP-diacylglycerol--glycerol-3-phosphate 3-phosphatidyltransferase (PGS1)
3. PGP(16:0/16:0) + water => phosphate + PG(16:0/16:0); enzyme: Phosphatidylglycerophosphatase GEP4, mitochondrial (GEP4)
4. PG(16:0/16:0) + CDP-DG(18:1(11Z)/22:0) => Cytidine monophosphate + Hydrogen Ion + CL(12:0/14:1(11Z)/18:1(11Z)/22:0); enzyme: Cardiolipin synthase (CRD1)
5. CL(12:0/14:1(11Z)/18:1(11Z)/22:0) => 1-MLCL(0:0/16:0/16:0/16:0); enzyme: Cld1p (N1P9W4)
6. 2-MLCL(16:0/16:0/16:0/0:0) => CL(12:0/14:1(11Z)/18:1(11Z)/22:0); enzyme: Taz1p (N1NWI7)

Pathway: Cardiolipin Biosynthesis CL(12:0/14:1(11Z)/18:1(11Z)/22:0) (PW006497)